A KEGG organism pathway
Organism: Pseudochaenichthys georgianus (South Georgia icefish) (Eukaryotes > Animals > Fishes > other Teleostei) (part 2 of 12)
The steps and any description are KEGG's general ones. This genome's genes are matched to them by orthology.

[Reaction sequence 6]
1) beta-D-Glucose 6-phosphate <=> D-Glucono-1,5-lactone 6-phosphate. beta-D-Glucose 6-phosphate + NADP+ <=> D-Glucono-1,5-lactone 6-phosphate + NADPH + H+ (R02736, EC 1.1.1.363, 1.1.1.49). Catalysed by glucose-6-phosphate 1-dehydrogenase: g6pd (117449401), 117449893; hexose-6-phosphate dehydrogenase: h6pd (117446277). Alternatively: beta-D-Glucose 6-phosphate + NAD+ <=> D-Glucono-1,5-lactone 6-phosphate + NADH + H+ (R10907, EC 1.1.1.363). Catalysed by glucose-6-phosphate 1-dehydrogenase: g6pd, 117449893.
2) D-Glucono-1,5-lactone 6-phosphate <=> 6-Phospho-D-gluconate. D-Glucono-1,5-lactone 6-phosphate + H2O <=> 6-Phospho-D-gluconate (R02035, EC 3.1.1.31). Catalysed by 6-phosphogluconolactonase: pgls (117450690); hexose-6-phosphate dehydrogenase: h6pd.
3) 6-Phospho-D-gluconate <=> D-Ribulose 5-phosphate. 6-Phospho-D-gluconate + NADP+ <=> D-Ribulose 5-phosphate + CO2 + NADPH + H+ (R01528, EC 1.1.1.44). Catalysed by 6-phosphogluconate dehydrogenase: pgd (117449164). Alternatively: 6-Phospho-D-gluconate + NAD+ <=> D-Ribulose 5-phosphate + CO2 + NADH + H+ (R10221, EC 1.1.1.343). Catalysed by 6-phosphogluconate dehydrogenase: pgd.
4) D-Ribulose 5-phosphate <=> D-Xylulose 5-phosphate (R01529, EC 5.1.3.1). Catalysed by ribulose-phosphate 3-epimerase: rpe (117466659).
5) From the product of step 3: D-Ribulose 5-phosphate <=> D-Ribose 5-phosphate. D-Ribose 5-phosphate <=> D-Ribulose 5-phosphate (R01056, EC 5.3.1.6). Catalysed by ribose 5-phosphate isomerase A: rpia (117467795).
6) D-Ribose 5-phosphate + D-Xylulose 5-phosphate <=> Sedoheptulose 7-phosphate + D-Glyceraldehyde 3-phosphate. Sedoheptulose 7-phosphate + D-Glyceraldehyde 3-phosphate <=> D-Ribose 5-phosphate + D-Xylulose 5-phosphate (R01641, EC 2.2.1.1). Catalysed by transketolase: 117449804.
7) Sedoheptulose 7-phosphate + D-Glyceraldehyde 3-phosphate <=> D-Erythrose 4-phosphate + D-Fructose 6-phosphate (R08575, EC 2.2.1.2). Catalysed by transaldolase: taldo1 (117466260).
8) D-Erythrose 4-phosphate + D-Xylulose 5-phosphate <=> D-Fructose 6-phosphate + D-Glyceraldehyde 3-phosphate. D-Fructose 6-phosphate + D-Glyceraldehyde 3-phosphate <=> D-Erythrose 4-phosphate + D-Xylulose 5-phosphate (R01067, EC 2.2.1.1). Catalysed by transketolase: 117449804.
9) D-Fructose 6-phosphate <=> alpha-D-Glucose 6-phosphate. alpha-D-Glucose 6-phosphate <=> D-Fructose 6-phosphate (R13199, EC 5.3.1.9). Catalysed by glucose-6-phosphate isomerase: gpib (117444213), 117444904, 117444905.
10) alpha-D-Glucose 6-phosphate <=> beta-D-Glucose 6-phosphate (R02739, EC 5.3.1.9). Catalysed by glucose-6-phosphate isomerase: gpib, 117444904, 117444905.

[Reaction sequence 7]
1) alpha-D-Glucose <=> alpha-D-Glucose 6-phosphate. ATP + alpha-D-Glucose <=> ADP + alpha-D-Glucose 6-phosphate (R01786, EC 2.7.1.1, 2.7.1.2). Catalysed by hexokinase: 117439288, hk2 (117452095), 117458971; glucokinase: gck (117452731). Alternatively: alpha-D-Glucose + ADP <=> alpha-D-Glucose 6-phosphate + AMP (R09085, EC 2.7.1.147). Catalysed by ADP-dependent glucokinase: adpgk2 (117439405), adpgk (117447691).
2) alpha-D-Glucose 6-phosphate <=> D-Fructose 6-phosphate. Reaction R13199 (gpib, 117444904, 117444905), as in step 9 of reaction sequence 6.
3) D-Fructose 6-phosphate <=> D-Fructose 1,6-bisphosphate. ATP + D-Fructose 6-phosphate <=> ADP + D-Fructose 1,6-bisphosphate (R00756, EC 2.7.1.11). Catalysed by 6-phosphofructokinase 1: 117449713, 117461755, pfkpa (117465612), pfkla (117467015).
4) D-Fructose 1,6-bisphosphate <=> Glycerone phosphate + D-Glyceraldehyde 3-phosphate (R01068, EC 4.1.2.13). Catalysed by fructose-bisphosphate aldolase, class I: aldob (117454282), aldoca (117457410), aldocb (117458424), aldoab (117464364).
5) Glycerone phosphate <=> D-Glyceraldehyde 3-phosphate. D-Glyceraldehyde 3-phosphate <=> Glycerone phosphate (R01015, EC 5.3.1.1). Catalysed by triosephosphate isomerase (TIM): tpi1a (117455272), tpi1b (117461301).
6) D-Glyceraldehyde 3-phosphate <=> 3-Phospho-D-glyceroyl phosphate. D-Glyceraldehyde 3-phosphate + Orthophosphate + NAD+ <=> 3-Phospho-D-glyceroyl phosphate + NADH + H+ (R01061, EC 1.2.1.12). Catalysed by glyceraldehyde 3-phosphate dehydrogenase (phosphorylating): 117454959, gapdh (117461525); glyceraldehyde-3-phosphate dehydrogenase (phosphorylating), spermatogenic: gapdhs (117460606).
7) 3-Phospho-D-glyceroyl phosphate <=> 3-Phospho-D-glycerate. ATP + 3-Phospho-D-glycerate <=> ADP + 3-Phospho-D-glyceroyl phosphate (R01512, EC 2.7.2.3). Catalysed by phosphoglycerate kinase: pgk1 (117458243).
8) 3-Phospho-D-glycerate <=> 2-Phospho-D-glycerate. 2-Phospho-D-glycerate <=> 3-Phospho-D-glycerate (R01518, EC 5.4.2.11). Catalysed by 2,3-bisphosphoglycerate-dependent phosphoglycerate mutase: pgam2 (117442793), 117460058, pgam1b (117461644); bisphosphoglycerate/phosphoglycerate mutase: bpgm (117448569).
9) 2-Phospho-D-glycerate <=> Phosphoenolpyruvate. 2-Phospho-D-glycerate <=> Phosphoenolpyruvate + H2O (R00658, EC 4.2.1.11). Catalysed by enolase 1/2/3: eno1b (117446542), eno1a (117449630), eno2 (117455229), 117461563; enolase 4: eno4 (117459954).
10) Phosphoenolpyruvate <=> Pyruvate. ATP + Pyruvate <=> ADP + Phosphoenolpyruvate (R00200, EC 2.7.1.40). Catalysed by pyruvate kinase: pkma (117440726), pkmb (117448410), pklr (117460920).

[Reaction sequence 8]
1) Dolichyl phosphate D-mannose + [Protein]-L-serine <=> (Man)1 (Ser/Thr)1. Dolichyl phosphate D-mannose + [Protein]-L-serine <=> Dolichyl phosphate + G13027 (R07620, EC 2.4.1.109). Catalysed by dolichyl-phosphate-mannose-protein mannosyltransferase: pomt2 (117468163).
2) (Man)1 (Ser/Thr)1 <=> (GlcNAc)1 (Man)1 (Ser/Thr)1. UDP-N-acetyl-D-glucosamine + G13027 <=> UDP + G13087 (R11407, EC 2.4.1.312). Catalysed by protein O-mannose beta-1,4-N-acetylglucosaminyltransferase: pomgnt2 (117461441).
3) (GlcNAc)1 (Man)1 (Ser/Thr)1 <=> O-mannose core M3. G13087 + UDP-N-acetyl-D-galactosamine <=> O-mannose core M3 + UDP (R12292, EC 2.4.1.313). Catalysed by beta-1,3-N-acetylgalactosaminyltransferase 2: b3galnt2 (117459743).
4) O-mannose core M3 <=> Phospho-core M3. O-mannose core M3 + ATP <=> Phospho-core M3 + ADP (R12293, EC 2.7.1.183). Catalysed by glycoprotein-mannosyl O6-kinase: pomk (117455733).
5) New starting compound: CTP + D-Ribitol 5-phosphate <=> CDP-ribitol. CTP + D-Ribitol 5-phosphate <=> Diphosphate + CDP-ribitol (R02921, EC 2.7.7.40). Catalysed by D-ribitol-5-phosphate cytidylyltransferase: crppa (117461297).
6) CDP-ribitol + Phospho-core M3 <=> (GalNAc)1 (GlcNAc)1 (Man)1 (Rib-ol)1 (P)2 (Ser/Thr)1. Phospho-core M3 + CDP-ribitol <=> G13093 + CMP (R12294, EC 2.7.8.-). Catalysed by fukutin: fktn (117444267).
7) (GalNAc)1 (GlcNAc)1 (Man)1 (Rib-ol)1 (P)2 (Ser/Thr)1 <=> (GalNAc)1 (GlcNAc)1 (Man)1 (Rib-ol)2 (P)3 (Ser/Thr)1. G13093 + CDP-ribitol <=> G13094 + CMP (R12295, EC 2.7.8.-). Catalysed by fukutin-related protein: fkrp (117457088).
8) (GalNAc)1 (GlcNAc)1 (Man)1 (Rib-ol)2 (P)3 (Ser/Thr)1 <=> (GalNAc)1 (GlcNAc)1 (Man)1 (Rib-ol)2 (Xyl)1 (P)3 (Ser/Thr)1. UDP-D-xylose + G13094 <=> UDP + G13095 (R12244, EC 2.4.2.61). Catalysed by alpha-dystroglycan beta1,4-xylosyltransferase: rxylt1 (117448097).
9) (GalNAc)1 (GlcNAc)1 (Man)1 (Rib-ol)2 (Xyl)1 (P)3 (Ser/Thr)1 <=> (GalNAc)1 (GlcA)1 (GlcNAc)1 (Man)1 (Rib-ol)2 (Xyl)1 (P)3 (Ser/Thr)1. G13095 + UDP-D-glucuronate <=> G13096 + UDP (R12296, EC 2.4.1.-). Catalysed by beta-1,4-glucuronyltransferase 1: b4gat1 (117463358).
10) (GalNAc)1 (GlcA)1 (GlcNAc)1 (Man)1 (Rib-ol)2 (Xyl)1 (P)3 (Ser/Thr)1 <=> (GalNAc)1 (GlcA)1 (GlcNAc)1 (Man)1 (Rib-ol)2 (Xyl)2 (P)3 (Ser/Thr)1. G13096 + UDP-D-xylose <=> G13097 + UDP (R12297, EC 2.4.2.-). Catalysed by glycosyltransferase-like protein LARGE: large1 (117439390), large2 (117440563).
11) (GalNAc)1 (GlcA)1 (GlcNAc)1 (Man)1 (Rib-ol)2 (Xyl)2 (P)3 (Ser/Thr)1 <=> (GalNAc)1 (GlcA)2 (GlcNAc)1 (Man)1 (Rib-ol)2 (Xyl)2 (P)3 (Ser/Thr)1. G13097 + UDP-D-glucuronate <=> G13098 + UDP (R12298, EC 2.4.1.-). Catalysed by glycosyltransferase-like protein LARGE: large1, large2.

[Reaction sequence 9]
1) L-Lysine <=> N6-(L-1,3-Dicarboxypropyl)-L-lysine. N6-(L-1,3-Dicarboxypropyl)-L-lysine + NADP+ + H2O <=> L-Lysine + 2-Oxoglutarate + NADPH + H+ (R00716, EC 1.5.1.8). Catalysed by alpha-aminoadipic semialdehyde synthase: aass (117448336).
2) N6-(L-1,3-Dicarboxypropyl)-L-lysine <=> L-2-Aminoadipate 6-semialdehyde. N6-(L-1,3-Dicarboxypropyl)-L-lysine + NAD+ + H2O <=> L-Glutamate + L-2-Aminoadipate 6-semialdehyde + NADH + H+ (R02313, EC 1.5.1.9). Catalysed by alpha-aminoadipic semialdehyde synthase: aass.
3) L-2-Aminoadipate 6-semialdehyde <=> L-2-Aminoadipate. L-2-Aminoadipate 6-semialdehyde + NAD+ + H2O <=> L-2-Aminoadipate + NADH + H+ (R03102, EC 1.2.1.31). Catalysed by aldehyde dehydrogenase family 7 member A1: 117445293, 117445447. Alternatively: L-2-Aminoadipate 6-semialdehyde + NADP+ + H2O <=> L-2-Aminoadipate + NADPH + H+ (R03103, EC 1.2.1.31). Catalysed by aldehyde dehydrogenase family 7 member A1: 117445293, 117445447.
4) L-2-Aminoadipate <=> 2-Oxoadipate. L-2-Aminoadipate + 2-Oxoglutarate <=> 2-Oxoadipate + L-Glutamate (R01939, EC 2.6.1.39). Catalysed by kynurenine/2-aminoadipate aminotransferase: aadat (117463545).
5) 2-Oxoadipate + Enzyme N6-(lipoyl)lysine => [Dihydrolipoyllysine-residue succinyltransferase] S-glutaryldihydrolipoyllysine. 2-Oxoadipate + Enzyme N6-(lipoyl)lysine <=> [Dihydrolipoyllysine-residue succinyltransferase] S-glutaryldihydrolipoyllysine + CO2 (R01940, EC 1.2.4.-). Catalysed by 2-oxoadipate dehydrogenase E1 component: dhtkd1 (117448032). Alternatively: 2-Oxoadipate + Thiamin diphosphate <=> 4-Carboxy-1-hydroxybutyryl-ThPP + CO2 (R13166, EC 1.2.4.-). Catalysed by 2-oxoadipate dehydrogenase E1 component: dhtkd1. Then: 4-Carboxy-1-hydroxybutyryl-ThPP + Enzyme N6-(lipoyl)lysine <=> [Dihydrolipoyllysine-residue succinyltransferase] S-glutaryldihydrolipoyllysine + Thiamin diphosphate (R13167, EC 1.2.4.-). Catalysed by 2-oxoadipate dehydrogenase E1 component: dhtkd1.
6) [Dihydrolipoyllysine-residue succinyltransferase] S-glutaryldihydrolipoyllysine => Glutaryl-CoA. Glutaryl-CoA + Enzyme N6-(dihydrolipoyl)lysine <=> CoA + [Dihydrolipoyllysine-residue succinyltransferase] S-glutaryldihydrolipoyllysine (R02571, EC 2.3.1.61). Catalysed by 2-oxoglutarate dehydrogenase E2 component (dihydrolipoamide succinyltransferase): 117440035, dlst.
* Alternative to steps 5-6: 2-Oxoadipate <=> Glutaryl-CoA. 2-Oxoadipate + CoA + NAD+ <=> Glutaryl-CoA + CO2 + NADH + H+ (R01933, EC 1.2.1.-). Catalysed by dihydrolipoyl dehydrogenase: dldh; 2-oxoglutarate dehydrogenase E2 component (dihydrolipoamide succinyltransferase): 117440035, dlst; 2-oxoadipate dehydrogenase E1 component: dhtkd1.
7) New starting compound: Enzyme N6-(dihydrolipoyl)lysine <=> Enzyme N6-(lipoyl)lysine. Reaction R07618 (dldh), as in step 6 of reaction sequence 5.
8) From the product of step 6: Glutaryl-CoA <=> Crotonoyl-CoA. Glutaryl-CoA + Electron-transferring flavoprotein <=> Crotonoyl-CoA + Reduced electron-transferring flavoprotein + CO2 (R02488, EC 1.3.8.6). Catalysed by glutaryl-CoA dehydrogenase: gcdha (117448641), 117451454.
9) Crotonoyl-CoA <=> (S)-3-Hydroxybutanoyl-CoA. Reaction R03026 (echs1, ehhadh, hadhab), as in step 26 of reaction sequence 2.
10) (S)-3-Hydroxybutanoyl-CoA <=> Acetoacetyl-CoA. Reaction R01975 (hadh, ehhadh), as in step 27 of reaction sequence 2.

[Reaction sequence 10 (genes listed for only part of it)]
1) L-Methionine <=> S-Adenosyl-L-methionine. Orthophosphate + Diphosphate + S-Adenosyl-L-methionine <=> ATP + L-Methionine + H2O (R00177, EC 2.5.1.6). Catalysed by S-adenosylmethionine synthetase: mat2ab (117452919), mat2al (117455965), mat2aa (117456017), mat1a (117459296), 117464348.
2) S-Adenosyl-L-methionine <=> S-Adenosylmethioninamine. S-Adenosyl-L-methionine + H+ <=> S-Adenosylmethioninamine + CO2 (R00178, EC 4.1.1.50). Catalysed by S-adenosylmethionine decarboxylase: amd1 (117439774).
3) S-Adenosylmethioninamine <=> 5'-Methylthioadenosine. S-Adenosylmethioninamine + Putrescine <=> 5'-Methylthioadenosine + Spermidine (R01920, EC 2.5.1.16). Catalysed by spermidine synthase: srm (117449400).
4) 5'-Methylthioadenosine <=> 5-Methylthio-D-ribose. Reaction R01401. No gene is listed for this step.
5) 5-Methylthio-D-ribose <=> S-Methyl-5-thio-D-ribose 1-phosphate. Reaction R04143. No gene is listed for this step.
* Alternative to steps 4-5: 5'-Methylthioadenosine <=> S-Methyl-5-thio-D-ribose 1-phosphate. 5'-Methylthioadenosine + Orthophosphate <=> Adenine + S-Methyl-5-thio-D-ribose 1-phosphate (R01402, EC 2.4.2.28). Catalysed by 5'-methylthioadenosine phosphorylase: mtap (117449566); purine-nucleoside/S-methyl-5'-thioadenosine phosphorylase / adenosine deaminase: lacc1 (117440836).
6) S-Methyl-5-thio-D-ribose 1-phosphate <=> S-Methyl-5-thio-D-ribulose 1-phosphate (R04420, EC 5.3.1.23). Catalysed by methylthioribose-1-phosphate isomerase: mri1 (117453595).
7) S-Methyl-5-thio-D-ribulose 1-phosphate <=> 2,3-Diketo-5-methylthiopentyl-1-phosphate. S-Methyl-5-thio-D-ribulose 1-phosphate <=> 2,3-Diketo-5-methylthiopentyl-1-phosphate + H2O (R07392, EC 4.2.1.109). Catalysed by methylthioribulose-1-phosphate dehydratase: apip (117460881).
8) 2,3-Diketo-5-methylthiopentyl-1-phosphate <=> 2-Hydroxy-3-keto-5-methylthiopentenyl-1-phosphate. Reaction R07393. No gene is listed for this step.
9) 2-Hydroxy-3-keto-5-methylthiopentenyl-1-phosphate <=> 1,2-Dihydroxy-5-(methylthio)pent-1-en-3-one. Reaction R07394. No gene is listed for this step.
* Alternative to steps 8-9: 2,3-Diketo-5-methylthiopentyl-1-phosphate <=> 1,2-Dihydroxy-5-(methylthio)pent-1-en-3-one. 2,3-Diketo-5-methylthiopentyl-1-phosphate + H2O <=> 1,2-Dihydroxy-5-(methylthio)pent-1-en-3-one + Orthophosphate (R07395, EC 3.1.3.77). Catalysed by enolase-phosphatase E1: enoph1 (117456022).
10) 1,2-Dihydroxy-5-(methylthio)pent-1-en-3-one <=> 4-Methylthio-2-oxobutanoic acid. 1,2-Dihydroxy-5-(methylthio)pent-1-en-3-one + Oxygen <=> 4-Methylthio-2-oxobutanoic acid + Formate (R07364, EC 1.13.11.54). Catalysed by 1,2-dihydroxy-3-keto-5-methylthiopentene dioxygenase: adi1 (117467826).
11) 4-Methylthio-2-oxobutanoic acid <=> L-Methionine. 4-Methylthio-2-oxobutanoic acid + L-Glutamate <=> L-Methionine + 2-Oxoglutarate (R07396, EC 2.6.1.5). Catalysed by tyrosine aminotransferase: tat (117448966).

[Reaction sequence 11]
1) L-Leucine <=> 4-Methyl-2-oxopentanoate. L-Leucine + 2-Oxoglutarate <=> 4-Methyl-2-oxopentanoate + L-Glutamate (R01090, EC 2.6.1.42). Catalysed by branched-chain amino acid aminotransferase: bcat2 (117450513).
2) 4-Methyl-2-oxopentanoate + Enzyme N6-(lipoyl)lysine => [Dihydrolipoyllysine-residue (2-methylpropanoyl)transferase] S-(3-methylbutanoyl)dihydrolipoyllysine. 4-Methyl-2-oxopentanoate + Thiamin diphosphate <=> 3-Methyl-1-hydroxybutyl-ThPP + CO2 (R07601, EC 1.2.4.4). Catalysed by 2-oxoisovalerate dehydrogenase E1 component subunit alpha: bckdha (117457599); 2-oxoisovalerate dehydrogenase E1 component subunit beta: bckdhb (117461303). Then: 3-Methyl-1-hydroxybutyl-ThPP + Enzyme N6-(lipoyl)lysine <=> [Dihydrolipoyllysine-residue (2-methylpropanoyl)transferase] S-(3-methylbutanoyl)dihydrolipoyllysine + Thiamin diphosphate (R07602, EC 1.2.4.4). Catalysed by 2-oxoisovalerate dehydrogenase E1 component subunit alpha: bckdha; 2-oxoisovalerate dehydrogenase E1 component subunit beta: bckdhb.
3) [Dihydrolipoyllysine-residue (2-methylpropanoyl)transferase] S-(3-methylbutanoyl)dihydrolipoyllysine <=> 3-Methylbutanoyl-CoA + Enzyme N6-(dihydrolipoyl)lysine. 3-Methylbutanoyl-CoA + Enzyme N6-(dihydrolipoyl)lysine <=> CoA + [Dihydrolipoyllysine-residue (2-methylpropanoyl)transferase] S-(3-methylbutanoyl)dihydrolipoyllysine (R04097, EC 2.3.1.168). Catalysed by 2-oxoisovalerate dehydrogenase E2 component (dihydrolipoyl transacylase): dbt (117440802).
4) Enzyme N6-(dihydrolipoyl)lysine <=> Enzyme N6-(lipoyl)lysine. Reaction R07618 (dldh), as in step 6 of reaction sequence 5.
5) From the product of step 3: 3-Methylbutanoyl-CoA <=> 3-Methylcrotonyl-CoA. 3-Methylbutanoyl-CoA + FAD <=> 3-Methylcrotonyl-CoA + FADH2 (R04095, EC 1.3.8.4, 1.3.8.7). Catalysed by acyl-CoA dehydrogenase: acadm; isovaleryl-CoA dehydrogenase: ivd (117468065).
6) 3-Methylcrotonyl-CoA <=> 3-Methylglutaconyl-CoA. ATP + 3-Methylcrotonyl-CoA + HCO3- <=> ADP + Orthophosphate + 3-Methylglutaconyl-CoA (R04138, EC 6.4.1.4). Catalysed by 3-methylcrotonyl-CoA carboxylase alpha subunit: mccc1 (117445867); 3-methylcrotonyl-CoA carboxylase beta subunit: 117445992, mccc2 (117452152).
7) 3-Methylglutaconyl-CoA <=> (S)-3-Hydroxy-3-methylglutaryl-CoA. (S)-3-Hydroxy-3-methylglutaryl-CoA <=> 3-Methylglutaconyl-CoA + H2O (R02085, EC 4.2.1.18). Catalysed by methylglutaconyl-CoA hydratase: auh (117456383).
8) (S)-3-Hydroxy-3-methylglutaryl-CoA <=> Acetoacetate. (S)-3-Hydroxy-3-methylglutaryl-CoA <=> Acetyl-CoA + Acetoacetate (R01360, EC 4.1.3.4). Catalysed by hydroxymethylglutaryl-CoA lyase: hmgcll1 (117459862), hmgcl (117467606).

[Reaction sequence 12]
1) Oxaloacetate <=> Phosphoenolpyruvate. GTP + Oxaloacetate <=> GDP + Phosphoenolpyruvate + CO2 (R00431, EC 4.1.1.32). Catalysed by phosphoenolpyruvate carboxykinase (GTP): pck1 (117446493), pck2 (117465571). Alternatively: ITP + Oxaloacetate <=> IDP + Phosphoenolpyruvate + CO2 (R00726, EC 4.1.1.32). Catalysed by phosphoenolpyruvate carboxykinase (GTP): pck1, pck2.
2) Phosphoenolpyruvate <=> 2-Phospho-D-glycerate. Reaction R00658 (eno1b, eno1a, eno2, 117461563, eno4), as in step 9 of reaction sequence 7.
3) 2-Phospho-D-glycerate <=> 3-Phospho-D-glycerate. Reaction R01518 (pgam2, 117460058, pgam1b, bpgm), as in step 8 of reaction sequence 7.
4) 3-Phospho-D-glycerate <=> 3-Phospho-D-glyceroyl phosphate. Reaction R01512 (pgk1), as in step 7 of reaction sequence 7.
5) 3-Phospho-D-glyceroyl phosphate <=> D-Glyceraldehyde 3-phosphate. Reaction R01061 (117454959, gapdh, gapdhs), as in step 6 of reaction sequence 7.
6) D-Glyceraldehyde 3-phosphate <=> Glycerone phosphate. Reaction R01015 (tpi1a, tpi1b), as in step 5 of reaction sequence 7.
7) Glycerone phosphate + D-Glyceraldehyde 3-phosphate <=> D-Fructose 1,6-bisphosphate. Reaction R01068 (aldob, aldoca, aldocb, aldoab), as in step 4 of reaction sequence 7.
8) D-Fructose 1,6-bisphosphate <=> D-Fructose 6-phosphate. D-Fructose 1,6-bisphosphate + H2O <=> D-Fructose 6-phosphate + Orthophosphate (R00762, EC 3.1.3.11). Catalysed by fructose-1,6-bisphosphatase I: fbp2 (117453081), 117453126, fbp1b (117455769).

[Reaction sequence 13 (genes listed for only part of it)]
1) 5-Phospho-alpha-D-ribose 1-diphosphate + L-Glutamine <=> 5-Phosphoribosylamine. 5-Phosphoribosylamine + Diphosphate + L-Glutamate <=> L-Glutamine + 5-Phospho-alpha-D-ribose 1-diphosphate + H2O (R01072, EC 2.4.2.14). Catalysed by amidophosphoribosyltransferase: ppat (117444933).
2) 5-Phosphoribosylamine <=> 5'-Phosphoribosylglycinamide. ATP + 5-Phosphoribosylamine + Glycine <=> ADP + Orthophosphate + 5'-Phosphoribosylglycinamide (R04144, EC 6.3.4.13). Catalysed by phosphoribosylamine--glycine ligase / phosphoribosylglycinamide formyltransferase / phosphoribosylformylglycinamidine cyclo-ligase: gart (117460495).
3) 5'-Phosphoribosylglycinamide <=> 5'-Phosphoribosyl-N-formylglycinamide. 10-Formyltetrahydrofolate + 5'-Phosphoribosylglycinamide <=> Tetrahydrofolate + 5'-Phosphoribosyl-N-formylglycinamide (R04325, EC 2.1.2.2). Catalysed by phosphoribosylamine--glycine ligase / phosphoribosylglycinamide formyltransferase / phosphoribosylformylglycinamidine cyclo-ligase: gart.
4) 5'-Phosphoribosyl-N-formylglycinamide <=> 2-(Formamido)-N1-(5'-phosphoribosyl)acetamidine. ATP + 5'-Phosphoribosyl-N-formylglycinamide + L-Glutamine + H2O <=> ADP + Orthophosphate + 2-(Formamido)-N1-(5'-phosphoribosyl)acetamidine + L-Glutamate (R04463, EC 6.3.5.3). Catalysed by phosphoribosylformylglycinamidine synthase: pfas (117445059).
5) 2-(Formamido)-N1-(5'-phosphoribosyl)acetamidine <=> Aminoimidazole ribotide. ATP + 2-(Formamido)-N1-(5'-phosphoribosyl)acetamidine <=> ADP + Orthophosphate + Aminoimidazole ribotide (R04208, EC 6.3.3.1). Catalysed by phosphoribosylamine--glycine ligase / phosphoribosylglycinamide formyltransferase / phosphoribosylformylglycinamidine cyclo-ligase: gart.
6) Aminoimidazole ribotide <=> 5-Carboxyamino-1-(5-phospho-D-ribosyl)imidazole. Reaction R07404. No gene is listed for this step.
7) 5-Carboxyamino-1-(5-phospho-D-ribosyl)imidazole <=> 1-(5-Phospho-D-ribosyl)-5-amino-4-imidazolecarboxylate. Reaction R07405. No gene is listed for this step.
8) 1-(5-Phospho-D-ribosyl)-5-amino-4-imidazolecarboxylate <=> 1-(5'-Phosphoribosyl)-5-amino-4-(N-succinocarboxamide)-imidazole. Reaction R04591. No gene is listed for this step.
9) 1-(5'-Phosphoribosyl)-5-amino-4-(N-succinocarboxamide)-imidazole <=> 1-(5'-Phosphoribosyl)-5-amino-4-imidazolecarboxamide. 1-(5'-Phosphoribosyl)-5-amino-4-(N-succinocarboxamide)-imidazole <=> Fumarate + 1-(5'-Phosphoribosyl)-5-amino-4-imidazolecarboxamide (R04559, EC 4.3.2.2). Catalysed by adenylosuccinate lyase: adsl (117451429).
10) 1-(5'-Phosphoribosyl)-5-amino-4-imidazolecarboxamide <=> 1-(5'-Phosphoribosyl)-5-formamido-4-imidazolecarboxamide. 10-Formyltetrahydrofolate + 1-(5'-Phosphoribosyl)-5-amino-4-imidazolecarboxamide <=> Tetrahydrofolate + 1-(5'-Phosphoribosyl)-5-formamido-4-imidazolecarboxamide (R04560, EC 2.1.2.3). Catalysed by phosphoribosylaminoimidazolecarboxamide formyltransferase / IMP cyclohydrolase: atic (117439898).
11) 1-(5'-Phosphoribosyl)-5-formamido-4-imidazolecarboxamide <=> IMP. IMP + H2O <=> 1-(5'-Phosphoribosyl)-5-formamido-4-imidazolecarboxamide (R01127, EC 3.5.4.10). Catalysed by phosphoribosylaminoimidazolecarboxamide formyltransferase / IMP cyclohydrolase: atic.

[Reaction sequence 14]
1) ADP <=> dADP. dADP + Thioredoxin disulfide + H2O <=> Thioredoxin + ADP (R02017, EC 1.17.4.1). Catalysed by ribonucleoside-diphosphate reductase subunit M1: 117457121, 117458698; ribonucleoside-diphosphate reductase subunit M2: 117444230, rrm2b (117455534).
2) dADP <=> dATP. ATP + dADP <=> ADP + dATP (R01137, EC 2.7.4.6). Catalysed by nucleoside-diphosphate kinase: 117439384, nme6 (117439455), nme7 (117445979), nme3 (117450508), 117450947, nme4 (117451634); adenylate/nucleoside-diphosphate kinase: ak9 (117439830).
3) New starting compound: GDP <=> dGDP. dGDP + Thioredoxin disulfide + H2O <=> GDP + Thioredoxin (R02019, EC 1.17.4.1). Catalysed by ribonucleoside-diphosphate reductase subunit M1: 117457121, 117458698; ribonucleoside-diphosphate reductase subunit M2: 117444230, rrm2b.
4) dGDP <=> dGTP. ATP + dGDP <=> ADP + dGTP (R01857, EC 2.7.4.6). Catalysed by nucleoside-diphosphate kinase: 117439384, nme6, nme7, nme3, 117450947, nme4; adenylate/nucleoside-diphosphate kinase: ak9.
5) New starting compound: CDP <=> dCDP. dCDP + Thioredoxin disulfide + H2O <=> Thioredoxin + CDP (R02024, EC 1.17.4.1). Catalysed by ribonucleoside-diphosphate reductase subunit M1: 117457121, 117458698; ribonucleoside-diphosphate reductase subunit M2: 117444230, rrm2b.
6) dCDP <=> dCTP. ATP + dCDP <=> ADP + dCTP (R02326, EC 2.7.4.6). Catalysed by nucleoside-diphosphate kinase: 117439384, nme6, nme7, nme3, 117450947, nme4; adenylate/nucleoside-diphosphate kinase: ak9.
7) New starting compound: UDP <=> dUDP. dUDP + Thioredoxin disulfide + H2O <=> Thioredoxin + UDP (R02018, EC 1.17.4.1). Catalysed by ribonucleoside-diphosphate reductase subunit M1: 117457121, 117458698; ribonucleoside-diphosphate reductase subunit M2: 117444230, rrm2b.
8) dUDP <=> dUTP. ATP + dUDP <=> ADP + dUTP (R02331, EC 2.7.4.6). Catalysed by nucleoside-diphosphate kinase: 117439384, nme6, nme7, nme3, 117450947, nme4; adenylate/nucleoside-diphosphate kinase: ak9.

[Reaction sequence 15 (genes listed for only part of it)]
1) Heparan sulfate <=> (GlcA)2 (GlcN)1 (GlcNAc)1 (LIdoA)1 (S)4. Heparan sulfate + H2O <=> Heparan sulfate + G13034 (R07811, EC 3.2.1.-). Catalysed by heparanase 2: hpse2 (117460124).
2) (GlcA)2 (GlcN)1 (GlcNAc)1 (LIdoA)1 (S)4 <=> (GlcA)2 (GlcN)1 (GlcNAc)1 (LIdoA)1 (S)3. G13034 + H2O <=> G13035 + Sulfate (R07812, EC 3.1.6.13). Catalysed by iduronate 2-sulfatase: ids (117454344).
3) (GlcA)2 (GlcN)1 (GlcNAc)1 (LIdoA)1 (S)3 <=> (GlcA)2 (GlcN)1 (GlcNAc)1 (S)3. G13035 + H2O <=> G13036 + L-Iduronic acid (R07813, EC 3.2.1.76). Catalysed by L-iduronidase: idua (117453112).
4) (GlcA)2 (GlcN)1 (GlcNAc)1 (S)3 <=> (GlcA)2 (GlcN)1 (GlcNAc)1 (S)2. G13036 + H2O <=> G13037 + Sulfate (R07814, EC 3.10.1.1). Catalysed by N-sulfoglucosamine sulfohydrolase: sgsh (117459836).
5) (GlcA)2 (GlcN)1 (GlcNAc)1 (S)2 <=> (GlcA)2 (GlcNAc)2 (S)2. Acetyl-CoA + G13037 <=> CoA + G13038 (R07815, EC 2.3.1.78). Catalysed by heparan-alpha-glucosaminide N-acetyltransferase: hgsnat (117445581), 117459917.
6) (GlcA)2 (GlcNAc)2 (S)2 <=> (GlcA)2 (GlcNAc)1 (S)2. G13038 + H2O <=> G13039 + N-Acetyl-D-glucosamine (R07816, EC 3.2.1.50). Catalysed by alpha-N-acetylglucosaminidase: naglu (117464660).
7) (GlcA)2 (GlcNAc)1 (S)2 <=> (GlcA)2 (GlcNAc)1 (S)1. Reaction R07817. No gene is listed for this step.
8) (GlcA)2 (GlcNAc)1 (S)1 <=> (GlcA)1 (GlcNAc)1 (S)1. G13040 + H2O <=> G09660 + D-Glucuronate (R07818, EC 3.2.1.31). Catalysed by beta-glucuronidase: gusb (117458548).
9) (GlcA)1 (GlcNAc)1 (S)1 <=> (GlcA)1 (GlcNAc)1. G09660 + H2O <=> G02632 + Sulfate (R07819, EC 3.1.6.14). Catalysed by N-acetylglucosamine-6-sulfatase: gnsb (117455933), gnsa (117468370).

[Reaction sequence 16]
1) (6Z,9Z,12Z,15Z,18Z,21Z)-Tetracosahexaenoyl-CoA => (2E,6Z,9Z,12Z,15Z,18Z,21Z)-Tetracosaheptaenoyl-CoA. (6Z,9Z,12Z,15Z,18Z,21Z)-Tetracosahexaenoyl-CoA + Oxygen <=> (2E,6Z,9Z,12Z,15Z,18Z,21Z)-Tetracosaheptaenoyl-CoA + Hydrogen peroxide (R07934, EC 1.3.3.6). Catalysed by acyl-CoA oxidase: acox3, acox1.
2) (2E,6Z,9Z,12Z,15Z,18Z,21Z)-Tetracosaheptaenoyl-CoA => (3R,6Z,9Z,12Z,15Z,18Z,21Z)-3-Hydroxytetracosahexaenoyl-CoA. (3R,6Z,9Z,12Z,15Z,18Z,21Z)-3-Hydroxytetracosahexaenoyl-CoA <=> (2E,6Z,9Z,12Z,15Z,18Z,21Z)-Tetracosaheptaenoyl-CoA + H2O (R07935, EC 4.2.1.119). Catalysed by (3R)-3-hydroxyacyl-CoA dehydrogenase / 3a,7a,12a-trihydroxy-5b-cholest-24-enoyl-CoA hydratase / enoyl-CoA hydratase 2: hsd17b4 (117451981).
3) (3R,6Z,9Z,12Z,15Z,18Z,21Z)-3-Hydroxytetracosahexaenoyl-CoA => (6Z,9Z,12Z,15Z,18Z,21Z)-3-Oxotetracosahexaenoyl-CoA. (3R,6Z,9Z,12Z,15Z,18Z,21Z)-3-Hydroxytetracosahexaenoyl-CoA + NAD+ <=> (6Z,9Z,12Z,15Z,18Z,21Z)-3-Oxotetracosahexaenoyl-CoA + NADH + H+ (R07936, EC 1.1.1.-). Catalysed by (3R)-3-hydroxyacyl-CoA dehydrogenase / 3a,7a,12a-trihydroxy-5b-cholest-24-enoyl-CoA hydratase / enoyl-CoA hydratase 2: hsd17b4.
4) (6Z,9Z,12Z,15Z,18Z,21Z)-3-Oxotetracosahexaenoyl-CoA => (4Z,7Z,10Z,13Z,16Z,19Z)-Docosahexaenoyl-CoA. (4Z,7Z,10Z,13Z,16Z,19Z)-Docosahexaenoyl-CoA + Acetyl-CoA <=> CoA + (6Z,9Z,12Z,15Z,18Z,21Z)-3-Oxotetracosahexaenoyl-CoA (R07937, EC 2.3.1.16, 2.3.1.176). Catalysed by acetyl-CoA acyltransferase 1: acaa1; sterol carrier protein 2: scp2a (117462473).
5) New starting compound: (6Z,9Z,12Z,15Z,18Z)-Tetracosapentaenoyl-CoA => (2E,6Z,9Z,12Z,15Z,18Z)-Tetracosahexaenoyl-CoA. (6Z,9Z,12Z,15Z,18Z)-Tetracosapentaenoyl-CoA + Oxygen <=> (2E,6Z,9Z,12Z,15Z,18Z)-Tetracosahexaenoyl-CoA + Hydrogen peroxide (R07950, EC 1.3.3.6). Catalysed by acyl-CoA oxidase: acox3, acox1.
6) (2E,6Z,9Z,12Z,15Z,18Z)-Tetracosahexaenoyl-CoA => (3R,6Z,9Z,12Z,15Z,18Z)-3-Hydroxytetracosapentaenoyl-CoA. (3R,6Z,9Z,12Z,15Z,18Z)-3-Hydroxytetracosapentaenoyl-CoA <=> (2E,6Z,9Z,12Z,15Z,18Z)-Tetracosahexaenoyl-CoA + H2O (R07951, EC 4.2.1.119). Catalysed by (3R)-3-hydroxyacyl-CoA dehydrogenase / 3a,7a,12a-trihydroxy-5b-cholest-24-enoyl-CoA hydratase / enoyl-CoA hydratase 2: hsd17b4.
7) (3R,6Z,9Z,12Z,15Z,18Z)-3-Hydroxytetracosapentaenoyl-CoA => (6Z,9Z,12Z,15Z,18Z)-3-Oxotetracosapentaenoyl-CoA. (3R,6Z,9Z,12Z,15Z,18Z)-3-Hydroxytetracosapentaenoyl-CoA + NAD+ <=> (6Z,9Z,12Z,15Z,18Z)-3-Oxotetracosapentaenoyl-CoA + NADH + H+ (R07952, EC 1.1.1.-). Catalysed by (3R)-3-hydroxyacyl-CoA dehydrogenase / 3a,7a,12a-trihydroxy-5b-cholest-24-enoyl-CoA hydratase / enoyl-CoA hydratase 2: hsd17b4.
8) (6Z,9Z,12Z,15Z,18Z)-3-Oxotetracosapentaenoyl-CoA => (4Z,7Z,10Z,13Z,16Z)-Docosapentaenoyl-CoA. (4Z,7Z,10Z,13Z,16Z)-Docosapentaenoyl-CoA + Acetyl-CoA <=> CoA + (6Z,9Z,12Z,15Z,18Z)-3-Oxotetracosapentaenoyl-CoA (R07953, EC 2.3.1.16, 2.3.1.176). Catalysed by acetyl-CoA acyltransferase 1: acaa1; sterol carrier protein 2: scp2a.

[Reaction sequence 17]
1) Glycine <=> 5-Aminolevulinate. Succinyl-CoA + Glycine <=> 5-Aminolevulinate + CoA + CO2 (R00830, EC 2.3.1.37). Catalysed by 5-aminolevulinate synthase: 117446775, 117446960, alas2 (117449687), 117449808.
2) 5-Aminolevulinate <=> Porphobilinogen. 2 5-Aminolevulinate <=> Porphobilinogen + 2 H2O (R00036, EC 4.2.1.24). Catalysed by porphobilinogen synthase: alad (117456104).
3) Porphobilinogen <=> Hydroxymethylbilane. 4 Porphobilinogen + H2O <=> Hydroxymethylbilane + 4 Ammonia (R00084, EC 2.5.1.61). Catalysed by hydroxymethylbilane synthase: 117457322.
4) Hydroxymethylbilane <=> Uroporphyrinogen III. Hydroxymethylbilane <=> Uroporphyrinogen III + H2O (R03165, EC 4.2.1.75). Catalysed by uroporphyrinogen-III synthase: uros (117464751).
5) Uroporphyrinogen III <=> Coproporphyrinogen III. Uroporphyrinogen III <=> Coproporphyrinogen III + 4 CO2 (R03197, EC 4.1.1.37). Catalysed by uroporphyrinogen decarboxylase: urod (117462887).
6) Coproporphyrinogen III <=> Protoporphyrinogen IX. Coproporphyrinogen III + Oxygen <=> Protoporphyrinogen IX + 2 CO2 + 2 H2O (R03220, EC 1.3.3.3). Catalysed by coproporphyrinogen III oxidase: cpox (117445156).
7) Protoporphyrinogen IX <=> Protoporphyrin. Protoporphyrinogen IX + 3 Oxygen <=> Protoporphyrin + 3 Hydrogen peroxide (R03222, EC 1.3.3.4). Catalysed by protoporphyrinogen/coproporphyrinogen III oxidase: ppox (117461537).
8) Protoporphyrin <=> Heme. Protoporphyrin + Fe2+ <=> Heme + 2 H+ (R00310, EC 4.98.1.1). Catalysed by protoporphyrin/coproporphyrin ferrochelatase: fech (117456103).

[Reaction sequence 18]
1) L-Tryptophan <=> L-Formylkynurenine. L-Tryptophan + Oxygen <=> L-Formylkynurenine (R00678, EC 1.13.11.11, 1.13.11.52). Catalysed by tryptophan 2,3-dioxygenase: tdo2a (117454395); indoleamine 2,3-dioxygenase: ido1 (117452824), 117460173.
2) L-Formylkynurenine <=> L-Kynurenine. L-Formylkynurenine + H2O <=> Formate + L-Kynurenine (R01959, EC 3.5.1.9). Catalysed by arylformamidase: afmid (117458338).
3) L-Kynurenine <=> 3-Hydroxy-L-kynurenine. L-Kynurenine + Oxygen + NADPH + H+ <=> 3-Hydroxy-L-kynurenine + NADP+ + H2O (R01960, EC 1.14.13.9). Catalysed by kynurenine 3-monooxygenase: kmo (117459345).
4) 3-Hydroxy-L-kynurenine <=> 3-Hydroxyanthranilate. 3-Hydroxy-L-kynurenine + H2O <=> 3-Hydroxyanthranilate + L-Alanine (R02668, EC 3.7.1.3). Catalysed by kynureninase: kynu (117459000).
5) 3-Hydroxyanthranilate <=> 2-Amino-3-carboxymuconate semialdehyde. 3-Hydroxyanthranilate + Oxygen <=> 2-Amino-3-carboxymuconate semialdehyde (R02665, EC 1.13.11.6). Catalysed by 3-hydroxyanthranilate 3,4-dioxygenase: haao (117459367).
6) 2-Amino-3-carboxymuconate semialdehyde <=> Quinolinate. Quinolinate + H2O <=> 2-Amino-3-carboxymuconate semialdehyde (R04293). Non-enzymatic.
7) Quinolinate <=> Nicotinate D-ribonucleotide. Nicotinate D-ribonucleotide + Diphosphate + CO2 <=> Quinolinate + 5-Phospho-alpha-D-ribose 1-diphosphate (R03348, EC 2.4.2.19). Catalysed by nicotinate-nucleotide pyrophosphorylase (carboxylating): 117465000.
8) Nicotinate D-ribonucleotide <=> Deamino-NAD+. ATP + Nicotinate D-ribonucleotide <=> Diphosphate + Deamino-NAD+ (R03005, EC 2.7.7.1, 2.7.7.18). Catalysed by nicotinamide mononucleotide adenylyltransferase: nmnat1 (117449117), nmnat3 (117462902).

The pathway described above: Metabolic pathways - Pseudochaenichthys georgianus (South Georgia icefish)
KEGG pathway pgeo01100
